28025.0 (lanl/friendlyNets): Citrate cycle (TCA cycle)
Organism: Bifidobacterium animalis
6 reactions and 5 genes.
The model file names no subsystems; reactions are grouped by the subsystem or pathway that their identifiers have in BiGG, VMH, KEGG or MetaCyc, so a group may be only a fragment of its pathway.

1. Succinate:CoA ligase (ADP-forming), EC 6.2.1.5
   ATP + CoA + Succinate -> Succinyl-CoA + ADP + Phosphate  (cytosol)
   Genes: UQE63260.1 and UQE63259.1

2. Isocitrate:NADP+ oxidoreductase (decarboxylating), EC 1.1.1.42
   Isocitrate + NADP <-> NADPH + H+ + Oxalosuccinate  (cytosol)
   Genes: UQE63305.1

3. oxalosuccinate carboxy-lyase (2-oxoglutarate-forming), EC 1.1.1.42, 4.1.1.-
   Oxalosuccinate + H+ -> CO2 + 2-Oxoglutarate  (cytosol)
   Genes: UQE63305.1

4. isocitrate hydro-lyase (cis-aconitate-forming), EC 4.2.1.3
   Isocitrate <-> cis-Aconitate + H2O  (cytosol)
   Genes: UQE62991.1

5. citrate hydro-lyase (cis-aconitate-forming), EC 4.2.1.3, 4.2.1.4
   Citrate <-> H2O + cis-Aconitate  (cytosol)
   Genes: UQE62991.1

6. acetyl-CoA:oxaloacetate C-acetyltransferase (thioester-hydrolysing), EC 2.3.3.1, 2.3.3.16, 2.3.3.3
   H2O + Acetyl-CoA + Oxaloacetate -> CoA + H+ + Citrate  (cytosol)
   Genes: UQE63510.1